One subsystem of EMBL GEMs Arcobacter cryaerophilus L406, a genome-scale metabolic model of Arcobacter cryaerophilus L406: 7 reactions and 4 genes.
The model file names no subsystems; reactions are grouped by the subsystem or pathway that their identifiers have in BiGG, VMH, KEGG or MetaCyc, so a group may be only a fragment of its pathway.

1. Murein lytic transglycosylase (murein4p4p) (periplasm)
   Two linked disacharide tetrapeptide murein units (uncrosslinked, middle of chain) -> 2 N-Acetyl-D-glucosamine(anhydrous)N-Acetylmuramyl-tetrapeptide  (periplasm)
   Genes: WP_066220729.1 or WP_066221490.1 or WP_066222750.1

2. N-Acetyl-D-glucosamine(anhydrous)N-Acetylmuramyl-tetrapeptide L,D-carboxypeptidase (periplasmic)
   N-Acetyl-D-glucosamine(anhydrous)N-Acetylmuramyl-tetrapeptide + H2O -> D-Alanine + N-Acetyl-D-glucosamine(anhydrous)N-Acetylmuramyl-tripeptide  (periplasm)

3. N-Acetyl-D-glucosamine(anhydrous)N-Acetylmuramyl-tripeptide amidase (periplasm)
   N-Acetyl-D-glucosamine(anhydrous)N-Acetylmuramyl-tripeptide + H2O -> L-alanine-D-glutamate-meso-2,6-diaminoheptanedioate + N-Acetyl-D-glucosamine(anhydrous)N-Acetylmuramic acid  (periplasm)

4. Tripeptide (LalaDgluMdap) transport via ABC system (periplasm)
   ATP [cytosol] + H2O [cytosol] + L-alanine-D-glutamate-meso-2,6-diaminoheptanedioate [periplasm] -> L-alanine-D-glutamate-meso-2,6-diaminoheptanedioate [cytosol] + ADP [cytosol] + H+ [cytosol] + Phosphate [cytosol]

5. L-alanyl-gamma-D-glutamyl-meso-diaminopimelate hydrolase
   L-alanine-D-glutamate-meso-2,6-diaminoheptanedioate + H2O -> Meso-2,6-Diaminoheptanedioate + L-alanine-D-glutamate  (cytosol)

6. L-alanyl-gamma-glutamate epimerase, EC 5.1.1.20
   L-alanine-D-glutamate <-> L-alanine-L-glutamate  (cytosol)

7. L-alanyl-gamma-L-glutamate peptidase, EC 3.4.13.18
   L-alanine-L-glutamate + H2O -> L-Alanine + L-Glutamate  (cytosol)
   Genes: WP_066223080.1

Genes: WP_066223080.1, WP_066220729.1, WP_066221490.1, WP_066222750.1

Subsystem: Murein Recycling